Taurine and hypotaurine metabolism in Shewanella baltica OS117
Subsystem of Path2Models BMID000000142363, a genome-scale metabolic model of Shewanella baltica OS117. It holds 7 reactions and 11 genes.
The model assigns no subsystems; reactions are grouped by the KEGG pathway of their KEGG reaction, so a group may be only a fragment of its pathway. Arrows are two-way because the pipeline did not curate directions.

1. L-Alanine:NAD+ oxidoreductase (deaminating), EC 1.4.1.1
   H2O + L-alanine zwitterion + NAD(+) <-> H(+) + NADH(2-) + NH4(+) + pyruvate  (intracellular)
   Genes: Sbal117_2268 or Sbal117_2358 or Sbal117_4185

2. L-glutamate:NAD+ oxidoreductase (deaminating), EC 1.4.1.2, 1.4.1.3, 1.4.1.4
   H2O + NAD(+) + L-glutamate <-> H(+) + NADH(2-) + NH4(+) + 2-oxoglutarate  (intracellular)
   Genes: Sbal117_2576 or Sbal117_1278 or Sbal117_1279

3. acetyl-CoA:phosphate acetyltransferase, EC 2.3.1.8
   CoA + acetyl phosphate(2-) <-> acetyl-CoA(4-) + phosphate  (intracellular)
   Genes: Sbal117_2807

4. 3-Sulfo-L-alanine carboxy-lyase (taurine-forming), EC 4.1.1.-, 4.1.1.15, 4.1.1.29
   H(+) + L-cysteate(1-) <-> CO(2) + taurine  (intracellular)
   Genes: Sbal117_1683

5. 3-Sulfino-L-alanine carboxy-lyase, EC 4.1.1.15, 4.1.1.29
   H(+) + 3-sulfino-L-alanine <-> CO(2) + hypotaurine zwitterion  (intracellular)
   Genes: Sbal117_1683

6. (5-L-glutamyl)-peptide:taurine 5-glutamyltransferase, EC 2.3.2.2
   taurine + (5-L-Glutamyl)-peptide <-> a peptide + 5-Glutamyl-taurine  (intracellular)
   Genes: Sbal117_0741 or Sbal117_2757

7. ATP:acetate phosphotransferase, EC 2.7.2.1, 2.7.2.15
   acetyl phosphate(2-) + ADP <-> acetate + ATP  (intracellular)
   Genes: Sbal117_2806